NceranaeBRL01 (maureencarey/paradigm): Alternate Carbon Metabolism
Organism: an organism or community that the file does not name
16 reactions and 13 genes.
The model file names no subsystems; reactions are grouped by the subsystem or pathway that their identifiers have in BiGG, VMH, KEGG or MetaCyc, so a group may be only a fragment of its pathway.

- ATP + CoA + Propionate (n-C3:0) → ADP + Phosphate + Propanoyl-CoA in the cytosol. Acetate-CoA ligase (ADP-forming) (EC 6.2.1.13), encoded by NCER_101037-t26_1-p1 or NCER_101275-t26_1-p1. MetaNetX MNXR95221.
- D Arabinose → D-Ribulose in the cytosol. L-fucose isomerase (EC 5.3.1.3), encoded by NCER_101770-t26_1-p1. Rhea 13850, 13852; KEGG R01577; MetaNetX MNXR95909.
- Glycerol 3-phosphate + NADP+ → Dihydroxyacetone phosphate + H+ + NADPH in the cytosol. Glycerol-3-phosphate dehydrogenase (NADP) (EC 1.1.1.94), encoded by NCER_102351-t26_1-p1. Rhea 11098, 11096; KEGG R00844; MetaNetX MNXR99877.
- ATP + D-Tagatose 6-phosphate → ADP + H+ + D-Tagatose 1,6-biphosphate in the cytosol. Phosphofructokinase (EC 2.7.1.56, 2.7.1.11, 2.7.1.144), encoded by (NCER_102427-t26_1-p1 and NCER_102427-t26_1-p1) or NCER_102427-t26_1-p1. Rhea 12423, 12422; KEGG R03236; MetaNetX MNXR102509.
- 2,5-diketo-D-gluconate + H+ + NADPH → 2-Dehydro-L-gulonate + NADP+ in the cytosol. 2,5-diketo-D-gluconate reductase, encoded by NCER_101151-t26_1-p1 or NCER_101329-t26_1-p1. MetaNetX MNXR97489.
- D-Mannose 1-phosphate → D-Mannose 6-phosphate in the cytosol. Phosphomannomutase (EC 5.4.2.8), encoded by NCER_100272-t26_1-p1 or NCER_100660-t26_1-p1 or NCER_102330-t26_1-p1. Rhea 11143, 11141; KEGG R01818; MetaNetX MNXR101729.
- D-Mannose 6-phosphate → D-Fructose 6-phosphate in the cytosol. Mannose-6-phosphate isomerase (EC 5.3.1.8), encoded by NCER_100660-t26_1-p1. KEGG R01819; MetaNetX MNXR101382.
- Acetaldehyde + Ferredoxin (oxidized form 4:2) + H2O → Acetate + Ferredoxin (reduced form 4:2) + 3 H+ in the cytosol. Acetaldehyde:ferredoxin oxidoreductase, no gene assigned. MetaNetX MNXR95209.
- Maltohexaose + Phosphate → D-Glucose 1-phosphate + Maltopentaose in the cytosol. Maltodextrin phosphorylase (maltohexaose) (EC 2.4.1.1), no gene assigned. Rhea 29686, 29684; MetaNetX MNXR101633.
- D-Glucose 1-phosphate → D-Glucose 6-phosphate in the cytosol. Phosphoglucomutase (EC 5.4.2.8, 5.4.2.2, 5.4.2.5), encoded by NCER_100272-t26_1-p1 or NCER_101226-t26_1-p1. KEGG R08639; MetaNetX MNXR102548.
- D-Glucose 6-phosphate + UDPglucose → H+ + Alpha,alpha'-Trehalose 6-phosphate + UDP in the cytosol. Alpha,alpha-trehalose-phosphate synthase (UDP-forming) (EC 2.4.1.15), encoded by (NCER_100278-t26_1-p1 and NCER_100278-t26_1-p1 and NCER_100283-t26_1-p1) or NCER_100278-t26_1-p1. Rhea 18890, 18892; KEGG R00836, R06043; MetaNetX MNXR104927.
- H2O + Alpha,alpha'-Trehalose 6-phosphate → Phosphate + Trehalose in the cytosol. Trehalose-phosphatase (EC 3.1.3.12), encoded by (NCER_100278-t26_1-p1 and NCER_100278-t26_1-p1 and NCER_100283-t26_1-p1) or NCER_100278-t26_1-p1 or NCER_100283-t26_1-p1. Rhea 23421, 23422; KEGG R02778, R06228; MetaNetX MNXR104926.
- H2O + Trehalose → 2 D-Glucose in the cytosol. Alpha,alpha-trehalase (EC 3.2.1.28), no gene assigned. Rhea 20868, 20870; KEGG R00010, R06103; MetaNetX MNXR95163.
- Maltopentaose + Phosphate → D-Glucose 1-phosphate + Maltotetraose in the cytosol. Maltodextrin phosphorylase (maltopentaose) (EC 2.4.1.1), no gene assigned. Rhea 29647, 29650; MetaNetX MNXR101632.
- H2O + Maltotetraose → D-Glucose + Maltotriose in the cytosol. Maltodextrin glucosidase (maltotetraose), no gene assigned. MetaNetX MNXR101620.
- H2O + Maltotriose → D-Glucose + Maltose in the cytosol. Maltodextrin glucosidase (maltotriose) (EC 3.2.1.20), no gene assigned. MetaNetX MNXR101619.